The Consensus Genome-Scale Metabolic Model of Yeast (hongzhonglu/digital_cell_course): Ubiquinone and other terpenoid-quinone biosynthesis
Organism: Saccharomyces cerevisiae S288C
3 reactions.

1. 4-hydroxybenzoate formation
   4-hydroxybenzoyl-CoA + H2O → 4-hydroxybenzoate + CoA + H+  (mitochondrion)
   Evidence: PMID 11583838
   KEGG R01301; MetaNetX MNXR95011

2. geranylgeranyltranstransferase
   geranylgeranyl diphosphate + isopentenyl diphosphate → diphosphate + pentaprenyl diphosphate  (cytoplasm)
   Evidence: PMID 15792955
   KEGG R07475; MetaNetX MNXR100137

3. chorismate pyruvate lyase
   chorismate → 4-hydroxybenzoate + pyruvate  (cytoplasm)
   KEGG R01302; MetaNetX MNXR96711